Path2Models BMID000000142419: Thiamine metabolism
Organism: Desulfosporosinus meridiei (strain ATCC BAA-275 / DSM 13257 / NCIMB 13706 / S10)
12 reactions and 12 genes.
The model assigns no subsystems; reactions are grouped by the KEGG pathway of their KEGG reaction, so a group may be only a fragment of its pathway. Arrows are two-way because the pipeline did not curate directions.

1. ATP:thiamine-diphosphate phosphotransferase, EC 2.7.4.15, 2.7.6.2
   Thiamin triphosphate + ADP <=> ATP + Thiamine diphosphate  (intracellular)
   Genes: Desmer_3767

2. Thiamin diphosphate phosphohydrolase, EC 3.6.1.15
   H2O + Thiamine diphosphate <=> H(+) + thiamine(1+) monophosphate(2-) + phosphate  (intracellular)
   Genes: Desmer_1871 or Desmer_2113

3. ATP:thiamin-phosphate phosphotransferase, EC 2.7.4.16
   ATP + thiamine(1+) monophosphate(2-) <=> ADP + Thiamine diphosphate  (intracellular)
   Genes: Desmer_2113 or Desmer_1871

4. ATP:thiamine diphosphotransferase, EC 2.7.6.2
   H(+) + AMP + Thiamine diphosphate <=> ATP + Thiamine  (intracellular)
   Genes: Desmer_3767

5. Thiamin-triphosphate phosphohydrolase, EC 3.6.1.28
   Thiamin triphosphate + H2O <=> H(+) + Thiamine diphosphate + phosphate  (intracellular)
   Genes: Desmer_3767

6. 2-methyl-4-amino-5-hydroxymethylpyrimidine-diphosphate:4-methyl-5-(2-phosphoethyl)-thiazole 2-methyl-4-aminopyridine-5-methenyltransferase, EC 2.5.1.3
   H(+) + 2-Methyl-4-amino-5-hydroxymethylpyrimidine diphosphate + 4-methyl-5-(2-phosphonatooxyethyl)thiazole(2-) <=> diphosphate(3-) + thiamine(1+) monophosphate(2-)  (intracellular)
   Genes: Desmer_1771

7. L-cysteine:[ThiI] sulfurtransferase, EC 2.8.1.7
   L-cysteine zwitterion + [Enzyme]-cysteine <=> L-alanine zwitterion + [Enzyme]-S-sulfanylcysteine  (intracellular)
   Genes: Desmer_0955

8. ATP:4-methyl-5-(2-hydroxyethyl)-thiazole 2-phosphotransferase, EC 2.7.1.50
   H(+) + ADP + 4-methyl-5-(2-phosphonatooxyethyl)thiazole(2-) <=> ATP + 5-(2-hydroxyethyl)-4-methylthiazole  (intracellular)
   Genes: Desmer_1770 or Desmer_1804

9. ATP:4-amino-2-methyl-5-phosphomethylpyrimidine phosphotransferase, EC 2.7.4.7
   2-Methyl-4-amino-5-hydroxymethylpyrimidine diphosphate + ADP <=> ATP + 4-amino-2-methyl-5-phosphonatomethylpyrimidine(2-)  (intracellular)
   Genes: Desmer_1768

10. ATP:4-amino-5-hydroxymethyl-2-methylpyrimidine 5-phosphotransferase, EC 2.7.1.49
   H(+) + ADP + 4-amino-2-methyl-5-phosphonatomethylpyrimidine(2-) <=> ATP + 4-amino-5-hydroxymethyl-2-methylpyrimidine  (intracellular)
   Genes: Desmer_1768

11. R03472
   4-amino-5-hydroxymethyl-2-methylpyrimidine <=> 5-amino-1-(5-phosphonato-D-ribosyl)imidazol-3-ium  (intracellular)
   Genes: Desmer_1805 or Desmer_3480 or Desmer_3481

12. 1-Deoxy-D-xylulose-5-phosphate pyruvate-lyase (carboxylating), EC 2.2.1.7
   H(+) + pyruvate + D-glyceraldehyde 3-phosphate <=> CO(2) + 1-deoxy-D-xylulose 5-phosphate(2-)  (intracellular)
   Genes: Desmer_1036